One subsystem of protein (wtscott31/megasphaera-mjr8396c-gem), a genome-scale metabolic model of Bifidobacterium adolescentis: 9 reactions and 5 genes.

- L-Serine => Pyruvate + NH3 in the cytosol. L-serine ammonia-lyase (EC 4.3.1.19), encoded by WP_038445225.1. KEGG R00220, R00223; MetaNetX MNXR104339.
- ATP + Acetate <=> ADP + Acetylphosphate in the cytosol. ATP:acetate phosphotransferase (EC 2.7.2.1), encoded by WP_038444274.1 or WP_038444394.1. KEGG R00315; MetaNetX MNXR95269.
- L-Threonine => NH3 + 2-Oxobutyrate in the cytosol. L-threonine ammonia-lyase (2-oxobutanoate-forming) (EC 4.3.1.19), encoded by WP_038445225.1. KEGG R00996; MetaNetX MNXR104714.
- CoA + 2-Oxobutyrate => Formate + Propionyl-CoA in the cytosol. propanoyl-CoA:formate C-propanoyltransferase (EC 2.3.1.-, 2.3.1.54), encoded by WP_033499672.1. KEGG R06987; MetaNetX MNXR102135.
- Phosphate + Propionyl-CoA <=> CoA + Propionyl phosphate in the cytosol. propanoyl-CoA:phosphate propanoyltransferase (EC 2.3.1.222), encoded by WP_038444392.1. KEGG R00921; MetaNetX MNXR102416.
- ATP + Propionate <=> ADP + Propionyl phosphate in the cytosol. ATP:propanoate phosphotransferase (EC 2.7.2.15, 2.7.2.1), encoded by WP_038444274.1 or WP_038444394.1. KEGG R01353; MetaNetX MNXR106946.
- ATP + Butyrate <=> ADP + Butanoylphosphate in the cytosol. ATP:butanoate 1-phosphotransferase (EC 2.7.2.7, 2.7.2.1, 2.7.2.15, 2.7.2.14), no gene assigned. KEGG R01688; MetaNetX MNXR107122.
- H+ + ATP + Isobutyrate <=> ADP + 2-Methylpropionyl phosphate in the cytosol. ATP:branched-chain-fatty-acid 1-phosphotransferase (EC 2.7.2.7, 2.7.2.1, 2.7.2.15, 2.7.2.14), no gene assigned. KEGG R04002; MetaNetX MNXR108581.
- H2O + 2-iminiopropanoate => Pyruvate + NH3 in the cytosol. 2-iminopropanoate deaminase (EC 3.5.99.10), no gene assigned.

Genes: WP_038445225.1, WP_038444274.1, WP_038444394.1, WP_038444392.1, WP_033499672.1

Subsystem: L-threonine degradation I